Pentose and glucuronate interconversions in Lacticaseibacillus casei UCD174
Subsystem of Lactobacillus casei UCD174 (Tjmoutinho/Lactobacillus), a genome-scale metabolic model of Lacticaseibacillus casei UCD174. It holds 9 reactions and 11 genes.
The model file names no subsystems; reactions are grouped by the subsystem or pathway that their identifiers have in BiGG, VMH, KEGG or MetaCyc, so a group may be only a fragment of its pathway.

1. L-ribulose-5-phosphate 4-epimerase, EC 5.1.3.4
   L-ribulose-5-phosphate <-> D-Xylulose5-phosphate  (cytosol)
   Genes: 1051659_._3_._peg_._3039

2. ATP:D-ribulose 5-phosphotransferase, EC 2.7.1.16, 2.7.1.47
   ATP + D-Ribulose <-> ADP + H+ + D-Ribulose5-phosphate  (cytosol)
   Genes: 1051659_._3_._peg_._422

3. D-xylose aldose-ketose-isomerase, EC 5.3.1.5
   Xylose <-> D-Lyxulose  (cytosol)
   Genes: 1051659_._3_._peg_._1185 or 1051659_._3_._peg_._1210

4. UTP:alpha-D-glucose-1-phosphate uridylyltransferase, EC 2.7.7.9
   UTP + Glucose-1-phosphate <-> PPi + UDP-glucose  (cytosol)
   Genes: 1051659_._3_._peg_._1150

5. 2-Dehydro-3-deoxy-D-gluconate:NAD+ 5-oxidoreductase, EC 1.1.1.125, 1.1.1.127
   NAD + 2-keto-3-deoxygluconate <-> NADH + H+ + 2,5-Diketo-3-deoxy-D-gluconate  (cytosol)
   Genes: 1051659_._3_._peg_._2983 or 1051659_._3_._peg_._2983

6. L-ribulose-5-phosphate 3-epimerase, EC 5.-.-.-, 5.1.3.1, 5.1.3.22
   L-ribulose-5-phosphate <-> L-Xylulose 5-phosphate  (cytosol)
   Genes: 1051659_._3_._peg_._1959 or 1051659_._3_._peg_._99

7. L-Arabitol:NADP+ 1-oxidoreductase, EC 1.1.1.21
   NADP + L-Lyxitol <-> NADPH + H+ + L-Arabinose  (cytosol)
   Genes: 1051659_._3_._peg_._330

8. L-Arabinose aldose-ketose-isomerase, EC 5.3.1.4
   L-Arabinose <-> L-Ribulose  (cytosol)
   Genes: 1051659_._3_._peg_._394

9. L-xylulose 1-phosphate glycolaldehyde-lyase (glycerone-phosphate-forming), EC 4.1.2.19
   L-Xylulose 1-phosphate <-> Glycerone-phosphate + Glycolaldehyde  (cytosol)
   Genes: 1051659_._3_._peg_._277

Genes: 1051659_._3_._peg_._3039, 1051659_._3_._peg_._422, 1051659_._3_._peg_._394, 1051659_._3_._peg_._1185, 1051659_._3_._peg_._1210, 1051659_._3_._peg_._1150, 1051659_._3_._peg_._2983, 1051659_._3_._peg_._1959, 1051659_._3_._peg_._99, 1051659_._3_._peg_._330, 1051659_._3_._peg_._277